# Cardiolipin Biosynthesis CL(10:0/12:0/a-13:0/i-18:0) (SMP0598530)

Organism: Rattus norvegicus
Category: Metabolite Pathway / Metabolic
Propagated by homology from SMP0176696

## Summary
Cardiolipin (CL) is an important component of the inner mitochondrial membrane where it constitutes about 20% of the total lipid composition. It is essential for the optimal function of numerous enzymes that are involved in mitochondrial energy metabolism (Wikipedia). Cardiolipin biosynthesis occurs mainly in the mitochondria, but there also exists an alternative synthesis route for CDP-diacylglycerol that takes place in the endoplasmic reticulum. This second route may supplement this pathway. All membrane-localized enzymes are coloured dark green in the image. First, dihydroxyacetone phosphate (or glycerone phosphate) from glycolysis is used by the cytosolic enzyme glycerol-3-phosphate dehydrogenase [NAD(+)] to synthesize sn-glycerol 3-phosphate. Second, the mitochondrial outer membrane enzyme glycerol-3-phosphate acyltransferase esterifies an acyl-group to the sn-1 position of sn-glycerol 3-phosphate to form 1-acyl-sn-glycerol 3-phosphate (lysophosphatidic acid or LPA). Third, the enzyme 1-acyl-sn-glycerol-3-phosphate acyltransferase converts LPA into phosphatidic acid (PA or 1,2-diacyl-sn-glycerol 3-phosphate) by esterifying an acyl-group to the sn-2 position of the glycerol backbone. PA is then transferred to the inner mitochondrial membrane to continue cardiolipin synthesis. Fourth, magnesium-dependent phosphatidate cytidylyltransferase catalyzes the conversion of PA into CDP-diacylglycerol. Fifth, CDP-diacylglycerol--glycerol-3-phosphate 3-phosphatidyltransferase synthesizes phosphatidylglycerophosphate (PGP). Sixth, phosphatidylglycerophosphatase and protein-tyrosine phosphatase dephosphorylates PGP to form phosphatidylglycerol (PG). Last, cardiolipin synthase catalyzes the synthesis of cardiolipin by transferring a phosphatidyl group from a second CDP-diacylglycerol to PG. It requires a divalent metal cation cofactor.

## References
PMID 15057822, PMID 22673903, PMID 15489334, PMID 15632090